Glutathione metabolism in Staphylococcus aureus M0792
Subsystem of AGORA2 Staphylococcus aureus M0792, a genome-scale metabolic model of Staphylococcus aureus M0792, version 2.01. It holds 6 reactions and 4 genes.

1. (5-Glutamyl)-peptide:amino-acid 5-glutamyltransferase, EC 2.3.2.2
   L-3-Cyanoalanine + L-glutamate + H+ ⇌ gamma-Glutamyl-beta-cyanoalanine + H2O  (cytosol)
   Genes: B462_RS04945
   MetaNetX MNXR74185

2. (5-Glutamyl)-peptide:amino-acid 5-glutamyltransferase, EC 2.3.2.2
   L-3-Cyanoalanine + L-glutamate + 2 H+ → gamma-Glutamyl-3-aminopropiononitrile + CO2 + H2O  (cytosol)
   Genes: B462_RS04945
   MetaNetX MNXR79647

3. Alanyl Aminopeptidase (Cys-Gly), EC 3.4.11.1, 3.4.11.2, 3.4.11.23, 3.4.13.-, 3.4.13.18
   L-cysteinylglycine + H2O → L-cysteine + Glycine  (cytosol)
   Genes: B462_RS13655 or B462_RS08460 or B462_RS11745
   Rhea 28786; KEGG R00899; MetaNetX MNXR95828

4. Gamma-Glutamylcysteine Synthetase, EC 6.3.2.2
   ATP + L-cysteine + L-glutamate → ADP + gamma-L-Glutamyl-L-cysteine + H+ + phosphate  (cytosol)
   Rhea 13288; KEGG R00894; MetaNetX MNXR100074

5. Glutathione Synthetase, EC 6.3.2.3
   ATP + gamma-L-Glutamyl-L-cysteine + Glycine → ADP + Reduced glutathione + H+ + phosphate  (cytosol)
   Rhea 13560; KEGG R00497; MetaNetX MNXR100450

6. Gamma-glutamyltransferase, EC 2.3.2.2
   L-cysteinylglycine + L-glutamate → Reduced glutathione + H2O  (cytosol)
   Genes: B462_RS04945
   MetaNetX MNXR31648

Genes: B462_RS04945, B462_RS13655, B462_RS08460, B462_RS11745